bin7.fa_assembly.RAST.mdl (vicru93/Community-scale-metabolic-modelling-in-AD): Galactose metabolism
Organism: an organism or community that the file does not name
8 reactions and 20 genes.
The model file names no subsystems; reactions are grouped by the subsystem or pathway that their identifiers have in BiGG, VMH, KEGG or MetaCyc, so a group may be only a fragment of its pathway.

1. UDPglucose 4-epimerase (rxn00214_c0), EC 5.1.3.2
   UDP-glucose <-> UDP-galactose  (cytosol)
   Genes: bin7.fa_assembly.RAST.CDS.1563_mRNA and bin7.fa_assembly.RAST.CDS.1386 and bin7.fa_assembly.RAST.CDS.1386_mRNA and bin7.fa_assembly.RAST.CDS.1833 and bin7.fa_assembly.RAST.CDS.1833_mRNA and bin7.fa_assembly.RAST.CDS.269 and bin7.fa_assembly.RAST.CDS.1563 and bin7.fa_assembly.RAST.CDS.269_mRNA

2. Galactitol-1-phosphate:NAD oxidoreductase (rxn03856_c0), EC 1.1.1.-, 1.1.1.251
   NAD + Galactitol 1-phosphate <-> NADH + H+ + D-Tagatose 6-phosphate  (cytosol)
   Genes: bin7.fa_assembly.RAST.CDS.1654_mRNA and bin7.fa_assembly.RAST.CDS.1654

3. UTP:D-Tagatose 6-phosphate 1-phosphotransferase (rxn02316_c0), EC 2.7.1.11
   UTP + D-Tagatose 6-phosphate -> UDP + H+ + D-Tagatose 1,6-biphosphate  (cytosol)
   Genes: bin7.fa_assembly.RAST.CDS.3033_mRNA and bin7.fa_assembly.RAST.CDS.2106 and bin7.fa_assembly.RAST.CDS.2280 and bin7.fa_assembly.RAST.CDS.2106_mRNA and bin7.fa_assembly.RAST.CDS.2280_mRNA and bin7.fa_assembly.RAST.CDS.3033

4. ATP:D-tagatose-6-phosphate 1-phosphotransferase (rxn02314_c0), EC 2.7.1.11, 2.7.1.144, 2.7.1.56
   ATP + D-Tagatose 6-phosphate <-> ADP + H+ + D-Tagatose 1,6-biphosphate  (cytosol)
   Genes: bin7.fa_assembly.RAST.CDS.3033_mRNA and bin7.fa_assembly.RAST.CDS.2106 and bin7.fa_assembly.RAST.CDS.2280 and bin7.fa_assembly.RAST.CDS.2106_mRNA and bin7.fa_assembly.RAST.CDS.2280_mRNA and bin7.fa_assembly.RAST.CDS.3033

5. ITP:D-Tagatose 6-phosphate 1-phosphotransferase (rxn02317_c0), EC 2.7.1.11
   ITP + D-Tagatose 6-phosphate <-> H+ + IDP + D-Tagatose 1,6-biphosphate  (cytosol)
   Genes: bin7.fa_assembly.RAST.CDS.3033_mRNA and bin7.fa_assembly.RAST.CDS.2106 and bin7.fa_assembly.RAST.CDS.2280 and bin7.fa_assembly.RAST.CDS.2106_mRNA and bin7.fa_assembly.RAST.CDS.2280_mRNA and bin7.fa_assembly.RAST.CDS.3033

6. D-tagatose 1,6-bisphosphate D-glyceraldehyde-3-phosphate-lyase (glycerone-phosphate-forming) (rxn00787_c0), EC 4.1.2.40
   D-Tagatose 1,6-biphosphate <-> Glycerone-phosphate + Glyceraldehyde3-phosphate  (cytosol)
   Genes: bin7.fa_assembly.RAST.CDS.1657 and bin7.fa_assembly.RAST.CDS.1657_mRNA

7. CTP:D-Tagatose 6-phosphate 1-phosphotransferase (rxn02315_c0), EC 2.7.1.11
   CTP + D-Tagatose 6-phosphate -> H+ + CDP + D-Tagatose 1,6-biphosphate  (cytosol)
   Genes: bin7.fa_assembly.RAST.CDS.3033_mRNA and bin7.fa_assembly.RAST.CDS.2106 and bin7.fa_assembly.RAST.CDS.2280 and bin7.fa_assembly.RAST.CDS.2106_mRNA and bin7.fa_assembly.RAST.CDS.2280_mRNA and bin7.fa_assembly.RAST.CDS.3033

8. Lactose galactohydrolase (rxn15230_c0), EC 3.2.1.108, 3.2.1.23
   H2O + LACT <-> Galactose + ALPHA-D-GLUCOSE  (cytosol)
   Genes: bin7.fa_assembly.RAST.CDS.1185 and bin7.fa_assembly.RAST.CDS.1185_mRNA